Gut microbiome atlas model msp_0015: Terpenoid backbone biosynthesis
Organism: Roseburia faecis (metagenomic species pangenome msp_0015)
16 reactions.
The model file names no subsystems; reactions are grouped by the subsystem or pathway that their identifiers have in BiGG, VMH, KEGG or MetaCyc, so a group may be only a fragment of its pathway.

1. (R)-Mevalonate:NAD+ oxidoreductase (CoA-acetylating) (rxn01500), EC 1.1.1.88
   2 NAD + CoA + Mevalonic acid <-> 2 NADH + 2 H+ + HMG-CoA  (cytosol)

2. ATP:(R)-5-phosphomevalonate phosphotransferase (rxn02322), EC 2.7.4.2
   ATP + 5-phosphomevalonate <-> ADP + 5-diphosphomevalonate  (cytosol)

3. ATP:(R)-5-diphosphomevalonate carboxy-lyase (dehydrating) (rxn00829), EC 4.1.1.33
   ATP + 5-diphosphomevalonate -> ADP + Phosphate + CO2 + Isopentenyldiphosphate  (cytosol)

4. Isopentenyl-diphosphate delta3-delta2-isomerase (rxn00830), EC 5.3.3.2
   Isopentenyldiphosphate <-> DMAPP  (cytosol)

5. Dimethylallyl-diphosphate:isopentenyl-diphosphate (rxn01213), EC 2.5.1.1, 2.5.1.10, 2.5.1.29
   Isopentenyldiphosphate + DMAPP -> PPi + Geranyldiphosphate  (cytosol)

6. Geranyl-diphosphate:isopentenyl-diphosphate geranyltrans-transferase (rxn01466), EC 2.5.1.1, 2.5.1.10, 2.5.1.29
   Isopentenyldiphosphate + Geranyldiphosphate -> PPi + Farnesyldiphosphate  (cytosol)

7. trans,trans-Farnesyl-diphosphate:isopentenyl-diphosphate (rxn01486), EC 2.5.1.29
   Isopentenyldiphosphate + Farnesyldiphosphate -> PPi + Geranylgeranyl diphosphate  (cytosol)

8. decaprenyl synthase (rxn10785), EC 2.5.1.91
   7 Isopentenyldiphosphate + Farnesyldiphosphate -> 7 PPi + all trans Decaprenyl diphosphate  (cytosol)

9. di-trans,poly-cis-Decaprenyl-diphosphate:isopentenyl-diphosphate (rxn04308), EC 2.5.1.31
   7 Isopentenyldiphosphate + trans,trans,cis-Geranylgeranyl diphosphate -> 7 PPi + Bactoprenyl diphosphate  (cytosol)

10. CTP: 2-C-Methyl-D-erythritol 4-phosphate cytidylyltransferase (rxn03907), EC 2.7.7.60
   CTP + 2-C-methyl-D-erythritol4-phosphate <-> PPi + 4--cytidine5-diphospho-2-C-methyl-D-erythritol  (cytosol)

11. ATP: 4-(Cytidine 5'-diphospho)-2-C-methyl-D-erythritol (rxn03908), EC 2.7.1.148
   ATP + 4--cytidine5-diphospho-2-C-methyl-D-erythritol <-> ADP + 2-phospho-4--cytidine5-diphospho-2-C-methyl-D-erythritol  (cytosol)

12. 2-Phospho-4-(cytidine 5'-diphospho)-2-C-methyl-D-erythritol (rxn03910), EC 4.6.1.12
   CMP + 2-C-methyl-D-erythritol2-4-cyclodiphosphate -> 2-phospho-4--cytidine5-diphospho-2-C-methyl-D-erythritol  (cytosol)

13. 1-Deoxy-D-xylulose-5-phosphate isomeroreductase (rxn03958), EC 1.1.1.267
   NADP + 2-C-methyl-D-erythritol4-phosphate <-> NADPH + H+ + 1-deoxy-D-xylulose5-phosphate  (cytosol)

14. (E)-4-hydroxy-3-methylbut-2-en-1-yl-diphosphate:oxidized ferredoxinoxidoreductase (hydrating) (rxn14070), EC 1.17.7.1
   2-C-methyl-D-erythritol2-4-cyclodiphosphate + 2 Reducedferredoxin <-> H2O + 1-Hydroxy-2-methyl-2-butenyl 4-diphosphate + 2 Oxidizedferredoxin  (cytosol)

15. isopentenyl-diphosphate:NAD(P)+ oxidoreductase (rxn04113), EC 1.17.1.2
   NADPH + H+ + 1-Hydroxy-2-methyl-2-butenyl 4-diphosphate -> H2O + NADP + Isopentenyldiphosphate  (cytosol)

16. 1-hydroxy-2-methyl-2-(E)-butenyl 4-diphosphate reductase (dmpp) (rxn08352), EC 1.17.1.2
   NADH + H+ + 1-Hydroxy-2-methyl-2-butenyl 4-diphosphate -> H2O + NAD + DMAPP  (cytosol)